Cardiolipin Biosynthesis CL(10:0/20:1(13Z)/20:1(11Z)/20:1(11Z)) (SMP0005043, PW005841)

Organism: Saccharomyces cerevisiae
Category: Metabolic

Summary
The biosynthesis of cardiolipin (CL) begins in the endoplasmic reticulum. Glycerone phosphate interacts with an NADPH resulting in the release of NADP and glycerol 3-phosphate. Glycerol 3-phosphate reacts with glycerol-3-phosphate O-acyltransferase resulting in the release of 1-acyl-sn-glycerol 3-phosphate (lysophosphatidic acid or LysoPA). The resulting compound reacts with an acyl-CoA via lysophosphatidate acyltransferase, resulting in the release of a phosphatidic acid (PA or 1,2-diacyl-sn-glycerol 3-phosphate). Phosphatidic acid is transported to the mitochondrial outer membrane. Once in, it gets transported into the mitochondrial inner membrane. The phosphatidic acid reacts with cytidine triphosphate through a phosphatidate cytidyltransferase resulting in the release of a CDP-diacylglycerol (CDP-DG). The resulting compound reacts with a glycerol 3-phosphate through a CDP-diacylglycerol-glycerol-3-phosphate 3-phosphatidyltransferase resulting in the release of cytidine monophosphate and phosphatidylglycerophosphate (PGP). PGP reacts with phosphatidylglycerophosphatase GEP4 resulting in the release of phosphatidylglycerol (PG). PG reacts with a CDP-DG through a cardiolipin synthase resulting in the release of CL and cytidine monophosphate. Cardiolipin remodelling begins with the removal of an acyl chain to form 1-monolysocardiolipin (1-MLCL) via the lipase Cld1p. This is followed by the enzyme Taz1p transferring an acyl chain from a phospholipid (e.g. phosphatidylcholine) to reform cardiolipin.

Proteins
Glycerol-3-phosphate O-acyltransferase 2 (GPT2, P36148); Glycerol-3-phosphate O-acyltransferase 1 (SCT1, P32784); acyl-CoA:lyso-phospholipid acyltransferase (ALE1, Q08548); Probable 1-acyl-sn-glycerol-3-phosphate acyltransferase (SLC1, P33333); Lipase 4 (TGL4, P36165); Lysophosphatidic acid:oleoyl-CoA acyltransferase 1 (LOA1, Q06508); Lipase 5 (TGL5, Q12043); CDP-diacylglycerol--glycerol-3-phosphate 3-phosphatidyltransferase (PGS1, P25578); Phosphatidate cytidylyltransferase, mitochondrial (TAM41, P53230); Phosphatidylglycerophosphatase GEP4, mitochondrial (GEP4, P38812); Protein UPS1, mitochondrial (UPS1, Q05776); Mitochondrial distribution and morphology protein 34 (MDM34, P53083); Phosphatidate cytidylyltransferase (CDS1, P38221); Mitochondrial distribution and morphology protein 35 (MDM35, O60200); Maintenance of mitochondrial morphology protein 1 (MMM1, P41800); Mitochondrial distribution and morphology protein 10 (MDM10, P18409); Mitochondrial distribution and morphology protein 12 (MDM12, Q92328); Cardiolipin synthase (CMP-forming) (CRD1, Q07560); lipase Cldp1 (CENPK1137D_3078, N1P9W4); transacylase Taz1p (CENPK1137D_1833, N1NWI7)

Metabolites
(2E)-Hexadecenoyl-CoA; 1-MLCL(0:0/16:0/16:0/16:0); 1-palmitoylglycerol 3-phosphate; 2-MLCL(16:0/16:0/16:0/0:0); CDP-DG(10:0/20:1(13Z)); CDP-DG(20:1(11Z)/20:1(11Z)); CL(10:0/20:1(13Z)/20:1(11Z)/20:1(11Z)); Coenzyme A; Cytidine monophosphate; Cytidine triphosphate; Glycerol 3-phosphate; Glycerone phosphate; Hydrogen Ion; NADP; NADPH; PA(10:0/20:1(13Z)); PG(10:0/20:1(13Z)); PGP(10:0/20:1(13Z)); Palmityl-CoA; Phosphate; Pyrophosphate; Water

Steps
1. Hydrogen Ion + Glycerone phosphate + NADPH => NADP + Glycerol 3-phosphate
2. (2E)-Hexadecenoyl-CoA + Glycerol 3-phosphate => Coenzyme A + 1-palmitoylglycerol 3-phosphate; catalyst: Glycerol-3-phosphate O-acyltransferase (GPT2, SCT1)
3. Palmityl-CoA + 1-palmitoylglycerol 3-phosphate => Coenzyme A + PA(10:0/20:1(13Z)); catalyst: oleoyl-CoA: lysophosphatidate acyltransferase (LOA1, ALE1, TGL4, SLC1, TGL5)
4. Transport: PA(10:0/20:1(13Z)) [Endoplasmic Reticulum] => PA(10:0/20:1(13Z)) [Mitochondrial Outer Membrane]; transporter: ERMES COMPLEX (MMM1, MDM12, MDM10, MDM34)
5. Transport: PA(10:0/20:1(13Z)) [Mitochondrial Outer Membrane] => PA(10:0/20:1(13Z)) [Inner Membrane]; transporter: Ups1/Mdm35p heterodimer (UPS1, MDM35)
6. PA(10:0/20:1(13Z)) + Cytidine triphosphate + Hydrogen Ion => CDP-DG(10:0/20:1(13Z)) + Pyrophosphate; catalyst: Phosphatidate cytidylyltransferase (CDS1, TAM41); EC 2.7.7.41
7. CDP-DG(10:0/20:1(13Z)) + Glycerol 3-phosphate => Cytidine monophosphate + PGP(10:0/20:1(13Z)) + Hydrogen Ion; catalyst: CDP-diacylglycerol--glycerol-3-phosphate 3-phosphatidyltransferase (PGS1); EC 2.7.8.5
8. Water + PGP(10:0/20:1(13Z)) => PG(10:0/20:1(13Z)) + Phosphate; catalyst: Phosphatidylglycerophosphatase GEP4, mitochondrial (GEP4); EC 3.1.3.27
9. PG(10:0/20:1(13Z)) + CDP-DG(20:1(11Z)/20:1(11Z)) => Cytidine monophosphate + Hydrogen Ion + CL(10:0/20:1(13Z)/20:1(11Z)/20:1(11Z)); catalyst: Cardiolipin synthase (CMP-forming) (CRD1); EC 2.7.8.41
10. CL(10:0/20:1(13Z)/20:1(11Z)/20:1(11Z)) => CL(10:0/20:1(13Z)/20:1(11Z)/20:1(11Z)) (the change is not specified)
11. CL(10:0/20:1(13Z)/20:1(11Z)/20:1(11Z)) => 1-MLCL(0:0/16:0/16:0/16:0); catalyst: lipase Cldp1 (CENPK1137D_3078)
12. 1-MLCL(0:0/16:0/16:0/16:0) => 2-MLCL(16:0/16:0/16:0/0:0)
13. 2-MLCL(16:0/16:0/16:0/0:0) => 2-MLCL(16:0/16:0/16:0/0:0) (the change is not specified)
14. 2-MLCL(16:0/16:0/16:0/0:0) => CL(10:0/20:1(13Z)/20:1(11Z)/20:1(11Z)); catalyst: transacylase Taz1p (CENPK1137D_1833)